Alanine Aspartate and Asparagine Metabolism in an organism or community that the file does not name
Subsystem of iAK692_autotrophy.xml (MEWorkbench/biocomponents), a genome-scale metabolic model of an organism or community that the file does not name. It holds 8 reactions and 18 genes.

1. SP0077, EC 2.8.1.7
   protein-L-cysteine + L-cysteine => L-alanine + protein-S-sulfanylcysteine  (cytosol)
   Genes: SPLC1_S208880 or SPLC1_S030940 or SPLC1_S205650 or SPLC1_S208850 or SPLC1_S533310 or SPLC1_S204600

2. SP0071, EC 5.1.1.1
   L-alanine <=> D-alanine  (cytosol)
   Genes: SPLC1_S081950

3. SP0076, EC 1.4.1.1
   NAD+ + H2O + L-alanine => NH4+ + NADH + pyruvate  (cytosol)
   Genes: SPLC1_S530420

4. SP0070, EC 2.6.1.66
   pyruvate + L-valine => L-alanine  (cytosol)
   Genes: SPLC1_S208050

5. SP0072, EC 2.6.1.1
   L-aspartate + alpha-ketoglutarate <=> L-glutamate + oxaloacetate  (cytosol)
   Genes: SPLC1_S270610 or SPLC1_S550190 or SPLC1_S530150 or SPLC1_S010340 or SPLC1_S080970

6. SP0073, EC 6.3.5.4
   L-glutamine + L-aspartate + ATP + H2O => L-glutamate + L-asparagine + diphosphate + AMP + H+  (cytosol)
   Genes: SPLC1_S130940 or SPLC1_S090270

7. SP0074, EC 3.5.1.1
   L-asparagine + H2O => NH4+ + L-aspartate  (cytosol)
   Genes: SPLC1_S205080

8. SP0075, EC 4.1.1.11
   L-aspartate + H+ => beta-alanine + CO2  (cytosol)
   Genes: SPLC1_S543360

Genes: SPLC1_S208050, SPLC1_S081950, SPLC1_S270610, SPLC1_S550190, SPLC1_S530150, SPLC1_S010340, SPLC1_S080970, SPLC1_S130940, SPLC1_S090270, SPLC1_S205080, SPLC1_S543360, SPLC1_S530420, SPLC1_S208880, SPLC1_S030940, SPLC1_S205650, SPLC1_S208850, SPLC1_S533310, SPLC1_S204600